One subsystem of filtered-Reactions.tbl (DriesClose/Validation-PaRMMoSaHN), a genome-scale metabolic model of an organism or community that the file does not name: 4 reactions and 1 gene.

1. rxn03391, EC 2.1.1.201
   S-Adenosyl-L-methionine + 2-Hexaprenyl-6-methoxy-1,4-benzoquinone → H+ + S-Adenosyl-homocysteine + 2-Hexaprenyl-3-methyl-6-methoxy-1,4-benzoquinone  (cytosol)
   Genes: MAHDIM_09405

2. rxn03397_c0, EC 2.1.1.201
   S-Adenosyl-L-methionine + 2-Octaprenyl-6-methoxy-1,4-benzoquinone → H+ + S-Adenosyl-homocysteine + 2-Octaprenyl-3-methyl-6-methoxy-1,4-benzoquinone  (cytosol)
   Genes: MAHDIM_09405

3. 2-Octaprenyl-6-methoxy-benzoquinol methylase, EC 2.1.1.201
   S-Adenosyl-L-methionine + 2-Octaprenyl-6-methoxy-1,4-benzoquinol → H+ + S-Adenosyl-homocysteine + 2-Octaprenyl3-methyl-6-methoxy- 1,4-benzoquinol  (cytosol)
   Genes: MAHDIM_09405

4. R08774, EC 2.1.1.201
   S-Adenosyl-L-methionine + 2-Polyprenyl-6-methoxy-1,4-benzoquinone → H+ + S-Adenosyl-homocysteine + 2-Polyprenyl-3-methyl-6-methoxy-1,4-benzoquinone  (cytosol)
   Genes: MAHDIM_09405

Subsystem: ubiquinol-8 biosynthesis (prokaryotic)